ribose phosphorylation in an organism or community that the file does not name
Subsystem of SGB_021 (petemeng/metagenomics-best-practices), a genome-scale metabolic model of an organism or community that the file does not name. It holds 3 reactions and 2 genes.

1. ATP:D-ribose 5-phosphotransferase, EC 2.7.1.15
   ATP + D-Ribose => H+ + ADP + ribose-5-phosphate  (cytosol)
   Genes: SGB_021__k141_42794_2

2. Deoxyribokinase, EC 2.7.1.15
   ATP + Thyminose => H+ + ADP + deoxyribose-5-phosphate  (cytosol)

3. D-ribose pyranase, EC 5.4.99.62
   Ribose <=> beta-D-Ribofuranose  (cytosol)
   Genes: SGB_021__k141_35314_5

Genes: SGB_021__k141_42794_2, SGB_021__k141_35314_5